Viral life cycle - HIV-1 - Arthrobacter sp. Hiyo4
KEGG pathway arty03250
Organism: Arthrobacter sp. Hiyo4 (Prokaryotes > Bacteria > Actinomycetota > Arthrobacter)
Projected from a reference pathway through KEGG orthologs, so not all of it need apply to this organism.
Class: Genetic Information Processing > Information processing in viruses

Genes
* AHiyo4_00610: peptidyl-prolyl cis-trans isomerase
